One subsystem of model_aferrooxidans_new (ruirnunes/MicrobialCommunity), a genome-scale metabolic model of an organism or community that the file does not name: 11 reactions and 6 genes.

1. 5-Methyltetrahydrofolate + NAD+ <=> 5,10-Methylenetetrahydrofolate + NADH + H+, EC 1.5.1.20
   NAD+ + 5-Methyltetrahydrofolate <-> H+ + NADH + 5,10-Methylenetetrahydrofolate  (inside)
   Genes: ACU53292

2. 5-Methyltetrahydrofolate + NADP+ <=> 5,10-Methylenetetrahydrofolate + NADPH + H+, EC 1.5.1.20
   NADP+ + 5-Methyltetrahydrofolate <-> H+ + NADPH + 5,10-Methylenetetrahydrofolate  (inside)
   Genes: ACU53292

3. [Protein]-S8-aminomethyldihydrolipoyllysine + Tetrahydrofolate <=> Dihydrolipoylprotein + 5,10-Methylenetetrahydrofolate + Ammonia, EC 2.1.2.10
   [Protein]-S8-aminomethyldihydrolipoyllysine + Tetrahydrofolate <-> Ammonia + Dihydrolipoylprotein + 5,10-Methylenetetrahydrofolate  (inside)
   Genes: ACU54053

4. 5,10-Methylenetetrahydrofolate + Glycine + H2O <=> Tetrahydrofolate + L-Serine, EC 2.1.2.1
   H2O + Glycine + 5,10-Methylenetetrahydrofolate <-> L-Serine + Tetrahydrofolate  (inside)
   Genes: ACU54719

5. Folinic acid + L-Glutamate <=> Tetrahydrofolate + N-Formyl-L-glutamate, EC 2.1.2.5
   L-Glutamate + Folinic acid <-> N-Formyl-L-glutamate + Tetrahydrofolate  (inside)
   Genes: ACU53297

6. 5'-Phosphoribosylglycinamide + 5,10-Methenyltetrahydrofolate + H2O <=> 5'-Phosphoribosyl-N-formylglycinamide + Tetrahydrofolate, EC 2.1.2.2
   H2O + 5'-Phosphoribosylglycinamide + 5,10-Methenyltetrahydrofolate <-> 5'-Phosphoribosyl-N-formylglycinamide + Tetrahydrofolate  (inside)
   Genes: ACU53289

7. 5-Methyltetrahydrofolate + L-Homocysteine <=> Tetrahydrofolate + L-Methionine, EC 2.1.1.13
   5-Methyltetrahydrofolate + L-Homocysteine <-> L-Methionine + Tetrahydrofolate  (inside)
   Genes: ACU53673

8. 10-Formyltetrahydrofolate + 5'-Phosphoribosylglycinamide <=> Tetrahydrofolate + 5'-Phosphoribosyl-N-formylglycinamide, EC 2.1.2.2
   5'-Phosphoribosylglycinamide + 10-Formyltetrahydrofolate <-> 5'-Phosphoribosyl-N-formylglycinamide + Tetrahydrofolate  (inside)
   Genes: ACU53289

9. 5-Formiminotetrahydrofolate + L-Glutamate <=> Tetrahydrofolate + N-Formimino-L-glutamate, EC 2.1.2.5
   L-Glutamate + 5-Formiminotetrahydrofolate <-> N-Formimino-L-glutamate + Tetrahydrofolate  (inside)
   Genes: ACU53297

10. Folinic acid <=> 5,10-Methenyltetrahydrofolate + H2O, EC 2.1.2.10
   Folinic acid <-> H2O + 5,10-Methenyltetrahydrofolate  (inside)
   Genes: ACU54053

11. ATP + Folinic acid + H+ <=> ADP + Orthophosphate + 5,10-Methenyltetrahydrofolate, EC 6.3.3.2
   H+ + Folinic acid + ATP <-> 5,10-Methenyltetrahydrofolate + ADP + Orthophosphate  (inside)
   Genes: ACU53297

Subsystem: One carbon pool by folate